Cysteine and methionine metabolism in Arthrobacter sp. Leaf145
Subsystem of Arthrobacter_sp__Leaf145_SEED_model (roschlec/phdproject), a genome-scale metabolic model of Arthrobacter sp. Leaf145. It holds 17 reactions and 19 genes.
The model file names no subsystems; reactions are grouped by the subsystem or pathway that their identifiers have in BiGG, VMH, KEGG or MetaCyc, so a group may be only a fragment of its pathway.

- Acetyl-CoA + L-Serine → CoA + O-Acetyl-L-serine in the cytosol_0. acetyl CoA L serine O acetyltransferase (EC 2.3.1.30), encoded by fig|1736274.4.peg.953.
- H2S + O-Acetyl-L-serine → Acetate + L-Cysteine in the cytosol_0. O3 acetyl L serine hydrogen sulfide 2 amino 2 carboxyethyltransferase (EC 2.5.1.47, 2.5.1.65), encoded by (fig|1736274.4.peg.1261 or fig|1736274.4.peg.954) or fig|1736274.4.peg.746.
- L-Cysteine + O-Acetyl-L-homoserine ⇌ Acetate + H+ + Cystathionine in the cytosol_0. O-Acetyl-L-homoserine succinate-lyase (adding cysteine) (EC 2.5.1.48), encoded by fig|1736274.4.peg.1441.
- H2O + L-Cysteine → NH3 + Pyruvate + H+ + H2S in the cytosol_0. L Cysteine hydrogen sulfide lyase deaminating pyruvate forming (EC 4.1.99.1, 4.4.1.1, 4.4.1.28), encoded by fig|1736274.4.peg.312.
- Sulfite + Mercaptopyruvate ⇌ Pyruvate + H2S2O3 in the cytosol_0. 3-Mercaptopyruvate:cyanide sulfurtransferase (EC 2.8.1.2), encoded by fig|1736274.4.peg.2142.
- H2S2O3 + O-Acetyl-L-homoserine + trdrd → Acetate + H+ + Sulfite + Homocysteine + trdox in the cytosol_0. O acetyl L homoserine acetate lyase L homocysteine forming, encoded by fig|1736274.4.peg.1266 or fig|1736274.4.peg.2539.
- S-Adenosyl-L-methionine + Homocysteine → S-Adenosyl-homocysteine + L-Methionine + H+ in the cytosol_0. S-Adenosyl-L-methionine:L-homocysteine S-methyltransferase (EC 2.1.1.10), encoded by fig|1736274.4.peg.249.
- H2O + S-Adenosyl-homocysteine ⇌ Homocysteine + Adenosine in the cytosol_0. S-Adenosyl-L-homocysteine hydrolase (EC 3.3.1.1), encoded by fig|1736274.4.peg.2408.
- Homocysteine + 5-Methyltetrahydropteroyltri-L-glutamate ⇌ L-Methionine + Tetrahydropteroyltri-L-glutamate in the cytosol_0. 5 Methyltetrahydropteroyltri L glutamate L homocysteine S methyltransferase (EC 2.1.1.14), encoded by fig|1736274.4.peg.1034.
- H2O + ATP + L-Methionine → Phosphate + PPi + S-Adenosyl-L-methionine + H+ in the cytosol_0. ATP L methionine S adenosyltransferase (EC 2.5.1.6), encoded by fig|1736274.4.peg.3021.
- H2O + L-Methionine + trdox ⇌ L-Methionine S-oxide + trdrd in the cytosol_0. L-methionine:oxidized-thioredoxin S-oxidoreductase (EC 1.8.4.13, 1.8.4.14), encoded by fig|1736274.4.peg.955.
- H2S + O-Succinyl-L-homoserine → Succinate + Homocysteine in the cytosol_0. O4 succinyl L homoserine hydrogen sulfide S 3 amino 3 carboxypropyltransferase (EC 2.5.1.-, 2.5.1.48), encoded by fig|1736274.4.peg.2539.
- H2S + O-Acetyl-L-homoserine → Acetate + Homocysteine in the cytosol_0. O acetyl L homoserine hydrogen sulfide S 3 amino 3 carboxypropyltransferase (EC 2.5.1.49, 4.2.99.10), encoded by fig|1736274.4.peg.1266 or fig|1736274.4.peg.2539.
- H2O + O-Succinyl-L-homoserine → NH3 + Succinate + H+ + 2-Oxobutyrate in the cytosol_0. O Succinyl L homoserine succinate lyase deaminating 2 oxobutanoate forming (EC 2.5.1.48, 4.3.1.-), encoded by fig|1736274.4.peg.1441.
- Acetyl-CoA + L-Homoserine → CoA + O-Acetyl-L-homoserine in the cytosol_0. Acetyl-CoA:L-homoserine O-acetyltransferase (EC 2.3.1.31), encoded by fig|1736274.4.peg.2540 or fig|1736274.4.peg.4173.
- NAD + 3-Mercaptolactate ⇌ NADH + H+ + Mercaptopyruvate in the cytosol_0. 3-Mercaptolactate:NAD+ oxidoreductase (EC 1.1.1.27), encoded by fig|1736274.4.peg.68.
- Putrescine + S-Adenosylmethioninamine → H+ + 5-Methylthioadenosine + Spermidine in the cytosol_0. S-Adenosylmethioninamine:putrescine 3-aminopropyltransferase (EC 2.5.1.16), encoded by fig|1736274.4.peg.3877 or fig|1736274.4.peg.895.